A KEGG organism pathway
Organism: Lolium perenne (perennial ryegrass) (Eukaryotes > Plants > Monocots > Grass family) (part 11 of 14)
Genes are placed on KEGG's reference pathway by orthology. The organism may not use every step.

[Further reactions]
* Thiamin diphosphate <=> Thiamin triphosphate. Thiamin diphosphate + ADP <=> Thiamin triphosphate + AMP (R11319, EC 2.7.4.3). Catalysed by adenylate kinase: 127297209, 127299546, 127300982, 127313028, 127314211, 127314342, 127337228.
* 1-Phosphatidyl-D-myo-inositol <=> Inositol 1-phosphate. 1-Phosphatidyl-D-myo-inositol + H2O <=> Inositol 1-phosphate + 1,2-Diacyl-sn-glycerol (R03332, EC 3.1.4.11, 3.1.4.3). Catalysed by phospholipase C: 127292034, 127293595, 127305142, 127345836; phosphatidylinositol phospholipase C, delta: 127295847, 127300194, 127331346, 127344834.
* Inositol 1-phosphate <=> myo-Inositol. Inositol 1-phosphate + H2O <=> myo-Inositol + Orthophosphate (R01185, EC 3.1.3.25). Catalysed by myo-inositol-1(or 4)-monophosphatase: 127307973; inositol-phosphate phosphatase / L-galactose 1-phosphate phosphatase: 127323229; inositol-phosphate phosphatase / L-galactose 1-phosphate phosphatase / histidinol-phosphatase: 127342405.
* myo-Inositol + CDP-diacylglycerol <=> 1-Phosphatidyl-D-myo-inositol. CDP-diacylglycerol + myo-Inositol <=> CMP + 1-Phosphatidyl-D-myo-inositol (R01802, EC 2.7.8.11). Catalysed by CDP-diacylglycerol--inositol 3-phosphatidyltransferase: 127336023.
* 1-Phosphatidyl-D-myo-inositol <=> 1-Phosphatidyl-1D-myo-inositol 3-phosphate. ATP + 1-Phosphatidyl-D-myo-inositol <=> ADP + 1-Phosphatidyl-1D-myo-inositol 3-phosphate (R03362, EC 2.7.1.137). Catalysed by phosphatidylinositol 3-kinase: 127317966.
* 1-Phosphatidyl-D-myo-inositol <=> 1-Phosphatidyl-1D-myo-inositol 3-phosphate. 1-Phosphatidyl-1D-myo-inositol 3-phosphate + H2O <=> 1-Phosphatidyl-D-myo-inositol + Orthophosphate (R03363, EC 3.1.3.67). Catalysed by phosphatidylinositol-3,4,5-trisphosphate 3-phosphatase and dual-specificity protein phosphatase PTEN: 127319572.
* 1-Phosphatidyl-D-myo-inositol <=> 1-Phosphatidyl-1D-myo-inositol 4-phosphate. 1-Phosphatidyl-1D-myo-inositol 4-phosphate + H2O <=> 1-Phosphatidyl-D-myo-inositol + Orthophosphate (R11680, EC 3.1.3.-). Catalysed by phosphatidylinositol 4-phosphatase: 127299799, 127341670.
* (GlcN)1 (Ino(acyl)-P)1 (Man)4 (EtN)1 (P)1 <=> (GlcN)1 (Ino(acyl)-P)1 (Man)4 (EtN)2 (P)2. Phosphatidylethanolamine + G00140 <=> 1,2-Diacyl-sn-glycerol + G00141 (R05923, EC 2.7.-.-). Catalysed by GPI ethanolamine phosphate transferase 3 subunit O: 127299371.
* (GlcN)1 (Ino(acyl)-P)1 (Man)4 (EtN)2 (P)2 <=> (GlcN)1 (Ino(acyl)-P)1 (Man)4 (EtN)3 (P)3. Phosphatidylethanolamine + G00141 <=> 1,2-Diacyl-sn-glycerol + G00151 (R05924, EC 2.7.-.-). Catalysed by ethanolamine phosphate transferase 2 subunit G: 127305714.
* Menaquinone <=> Menaquinol. Menaquinone + H+ + NADH <=> Menaquinol + NAD+ (R02964, EC 1.6.5.2). Catalysed by NAD(P)H dehydrogenase (quinone): 127295524, 127297839, 127312410, 127327296, 127334127, 127334174, 127334175, 127344061, 127348412.
* 2-Polyprenyl-6-methoxyphenol <=> 2-Polyprenyl-6-methoxy-1,4-benzoquinone. 2-Polyprenyl-6-methoxyphenol + Oxygen <=> 2-Polyprenyl-6-methoxy-1,4-benzoquinone + H2O (R08773, EC 1.14.13.-). Catalysed by 4-hydroxy-3-polyprenylbenzoate 5-hydroxylase / 2-methoxy-6-polyprenylphenol 4-hydroxylase: 127291880.
* 2-Polyprenyl-6-methoxy-1,4-benzoquinone <=> 2-Polyprenyl-3-methyl-6-methoxy-1,4-benzoquinone. 2-Polyprenyl-6-methoxy-1,4-benzoquinone + S-Adenosyl-L-methionine <=> 2-Polyprenyl-3-methyl-6-methoxy-1,4-benzoquinone + S-Adenosyl-L-homocysteine (R08774). Catalysed by 2-methoxy-6-polyprenyl-1,4-benzoquinol methylase: 127346129.
* L-Homocysteine <=> L-Methionine. S-Methyl-L-methionine + L-Homocysteine <=> 2 L-Methionine (R11063, EC 2.1.1.10). Catalysed by homocysteine S-methyltransferase: 127296456, 127298744, 127333792, 127338705.
* UDP-N-acetylmuramoyl-L-alanyl-D-glutamyl-6-carboxy-L-lysyl-D-alanyl-D-alanine <=> Undecaprenyl-diphospho-N-acetylmuramoyl-L-alanyl-D-glutamyl-meso-2,6-diaminopimeloyl-D-alanyl-D-alanine. UDP-N-acetylmuramoyl-L-alanyl-D-glutamyl-6-carboxy-L-lysyl-D-alanyl-D-alanine + di-trans,poly-cis-Undecaprenyl phosphate <=> UMP + Undecaprenyl-diphospho-N-acetylmuramoyl-L-alanyl-D-glutamyl-meso-2,6-diaminopimeloyl-D-alanyl-D-alanine (R05630, EC 2.7.8.13). Catalysed by phospho-N-acetylmuramoyl-pentapeptide-transferase: 127321312.
* Undecaprenyl-diphospho-N-acetylmuramoyl-L-alanyl-D-glutamyl-meso-2,6-diaminopimeloyl-D-alanyl-D-alanine <=> Undecaprenyl-diphospho-N-acetylmuramoyl-(N-acetylglucosamine)-L-alanyl-D-glutamyl-meso-2,6-diaminopimeloyl-D-alanyl-D-alanine. Undecaprenyl-diphospho-N-acetylmuramoyl-L-alanyl-D-glutamyl-meso-2,6-diaminopimeloyl-D-alanyl-D-alanine + UDP-N-acetyl-alpha-D-glucosamine <=> Undecaprenyl-diphospho-N-acetylmuramoyl-(N-acetylglucosamine)-L-alanyl-D-glutamyl-meso-2,6-diaminopimeloyl-D-alanyl-D-alanine + UDP (R05032, EC 2.4.1.227). Catalysed by UDP-N-acetylglucosamine--N-acetylmuramyl-(pentapeptide) pyrophosphoryl-undecaprenol N-acetylglucosamine transferase: 127300134.
* UDP-glucose <=> D-Glucose 1-phosphate. UDP-glucose + H2O <=> UMP + D-Glucose 1-phosphate (R00287, EC 3.6.1.9). Catalysed by ectonucleotide pyrophosphatase/phosphodiesterase family member 1/3: 127330693, 127341466.
* Sucrose <=> D-Glucose + D-Fructose. Sucrose + H2O <=> D-Fructose + D-Glucose (R00801, EC 3.2.1.20, 3.2.1.26). Catalysed by alpha-glucosidase: 127312099, 127312105, 127312106, 127312107, 127312108, 127348632; beta-fructofuranosidase: 127292971, 127308356, 127308358, 127334603, 127334743, 127334744, 127335749, 127336737; beta-fructofuranosidase: 127294201, 127295547, 127308611, 127327001, 127334536, 127334629, 127334873.
* alpha,alpha-Trehalose <=> D-Glucose. alpha,alpha-Trehalose + H2O <=> 2 D-Glucose (R00010, EC 3.2.1.28). Catalysed by alpha,alpha-trehalase: 127306579.
* UDP-glucose <=> Sucrose. UDP-glucose + D-Fructose <=> UDP + Sucrose (R00806, EC 2.4.1.13). Catalysed by sucrose synthase: 127302408, 127314287, 127317859, 127331575, 127332423, 127332665, 127335947.
* UDP-glucose <=> alpha,alpha'-Trehalose 6-phosphate. UDP-glucose + alpha-D-Glucose 6-phosphate <=> UDP + alpha,alpha'-Trehalose 6-phosphate (R02737, EC 2.4.1.15). Catalysed by trehalose 6-phosphate synthase/phosphatase: 127296434, 127299699, 127301287, 127305616, 127318508, 127318665, 127325742, 127326928, 127326994, 127343859.
* alpha,alpha'-Trehalose 6-phosphate <=> alpha,alpha-Trehalose. alpha,alpha'-Trehalose 6-phosphate + H2O <=> alpha,alpha-Trehalose + Orthophosphate (R02778, EC 3.1.3.12). Catalysed by trehalose 6-phosphate phosphatase: 127298267, 127301163, 127305792, 127306784, 127308648, 127315421, 127317625, 127318734, 127321168, 127330009, 127332321, 127332325, 127332576, 127332580, 127335869, 127336018; trehalose 6-phosphate synthase/phosphatase: 127296434, 127299699, 127301287, 127305616, 127318508, 127318665, 127325742, 127326928, 127326994, 127343859.
* Cellobiose <=> D-Glucose. Cellobiose + H2O <=> 2 D-Glucose (R00306, EC 3.2.1.21). Catalysed by beta-glucosidase: 127296516, 127298307, 127302380, 127302383, 127302612, 127312261, 127316848, 127317107, 127317197, 127318726, 127335238, 127335239, 127335243, 127342326, 127344286, 127344847, 127344848, 127345029, 127345030, 127345031, 127345511, 127345513, 127345514, 127347343, 139829714; beta-glucosidase: 127292836, 127292839, 127292840, 127292842, 127292844, 127292845, 127306368, 127306370, 127314089, 127322773, 127342296, 127344545; beta-glucosidase: 127293254, 127293258, 127293314, 127311509, 127331824, 127335541, 127335542, 127335577, 127335579, 127335580, 127335585, 127335586, 127340828, 127348490, 139829854.
* Cellulose <=> Cellodextrin. Cellulose + H2O <=> Cellulose + Cellodextrin (R11307, EC 3.2.1.4). Catalysed by endoglucanase: 127292968, 127293465, 127295434, 127296146, 127302564, 127305742, 127306236, 127317348, 127330447, 127330448, 127335402, 127337180, 127341899, 127341900, 127345279, 139838452.
* Cellodextrin <=> Cellobiose. Cellodextrin + (n-2) H2O <=> (n-2) D-Glucose + Cellobiose (R02887, EC 3.2.1.21). Catalysed by beta-glucosidase: 127296516, 127298307, 127302380, 127302383, 127302612, 127312261, 127316848, 127317107, 127317197, 127318726, 127335238, 127335239, 127335243, 127342326, 127344286, 127344847, 127344848, 127345029, 127345030, 127345031, 127345511, 127345513, 127345514, 127347343, 139829714; beta-glucosidase: 127292836, 127292839, 127292840, 127292842, 127292844, 127292845, 127306368, 127306370, 127314089, 127322773, 127342296, 127344545; beta-glucosidase: 127293254, 127293258, 127293314, 127311509, 127331824, 127335541, 127335542, 127335577, 127335579, 127335580, 127335585, 127335586, 127340828, 127348490, 139829854.
* Cellodextrin <=> Cellobiose (R11308, EC 3.2.1.4). Catalysed by endoglucanase: 127292968, 127293465, 127295434, 127296146, 127302564, 127305742, 127306236, 127317348, 127330447, 127330448, 127335402, 127337180, 127341899, 127341900, 127345279, 139838452.
* 1,3-beta-D-Glucan <=> D-Glucose. 1,3-beta-D-Glucan + H2O <=> D-Glucose + 1,3-beta-D-Glucan (R00308, EC 3.2.1.39). Catalysed by glucan endo-1,3-beta-glucosidase 1/2/3: 127296454, 127333354; glucan endo-1,3-beta-glucosidase 4: 127332270, 127332911; glucan endo-1,3-beta-glucosidase 5/6: 127308416, 127314502.
* beta-D-Glucoside <=> D-Glucose. beta-D-Glucoside + H2O <=> D-Glucose + ROH (R03527, EC 3.2.1.21). Catalysed by beta-glucosidase: 127296516, 127298307, 127302380, 127302383, 127302612, 127312261, 127316848, 127317107, 127317197, 127318726, 127335238, 127335239, 127335243, 127342326, 127344286, 127344847, 127344848, 127345029, 127345030, 127345031, 127345511, 127345513, 127345514, 127347343, 139829714; beta-glucosidase: 127292836, 127292839, 127292840, 127292842, 127292844, 127292845, 127306368, 127306370, 127314089, 127322773, 127342296, 127344545; beta-glucosidase: 127293254, 127293258, 127293314, 127311509, 127331824, 127335541, 127335542, 127335577, 127335579, 127335580, 127335585, 127335586, 127340828, 127348490, 139829854.
* UDP-glucuronate <=> UDP-apiose. UDP-glucuronate <=> UDP-apiose + CO2 (R01386). Catalysed by UDP-apiose/xylose synthase: 127346102.
* D-Glucuronolactone <=> D-Glucarate. D-Glucuronolactone + NAD+ + 2 H2O <=> D-Glucarate + NADH + H+ (R02957, EC 1.2.1.3). Catalysed by aldehyde dehydrogenase (NAD+): 127294803, 127299665, 127306282, 127306899, 127306903, 127317280, 127331418, 127335770; aldehyde dehydrogenase family 7 member A1: 127301419.
* O-Succinyl-L-homoserine <=> 2-Oxobutanoate. O-Succinyl-L-homoserine + H2O <=> 2-Oxobutanoate + Succinate + Ammonia (R00999, EC 2.5.1.48). Catalysed by cystathionine gamma-synthase: 127329376, 127332281, 127335962.
* O-Succinyl-L-homoserine <=> L-Homocysteine. O-Succinyl-L-homoserine + Hydrogen sulfide <=> L-Homocysteine + Succinate (R01288, EC 2.5.1.48). Catalysed by cystathionine gamma-synthase: 127329376, 127332281, 127335962.
* (GlcNAc)3 (LFuc)1 (Man)3 (Asn)1 <=> (GlcNAc)3 (LFuc)2 (Man)3. GDP-L-fucose + G10770 <=> GDP + G05477 (R11318, EC 2.4.1.214). Catalysed by glycoprotein 3-alpha-L-fucosyltransferase: 127318548.
* (GlcNAc)4 (Man)3 (Asn)1 <=> (GlcNAc)4 (Man)3 (Xyl)1 (Asn)1. UDP-D-xylose + G00015 <=> UDP + G00179 (R06016, EC 2.4.2.38). Catalysed by glycoprotein 2-beta-D-xylosyltransferase: 127316875.
* (GlcNAc)4 (Man)3 (Xyl)1 (Asn)1 <=> (GlcNAc)4 (LFuc)1 (Man)3 (Xyl)1 (Asn)1. GDP-L-fucose + G00179 <=> GDP + G13056 (R09318, EC 2.4.1.214). Catalysed by glycoprotein 3-alpha-L-fucosyltransferase: 127318548.
* Indole-3-acetaldehyde <=> Indole-3-acetate. Indole-3-acetaldehyde + NAD+ + H2O <=> Indole-3-acetate + NADH + H+ (R02678, EC 1.2.1.3). Catalysed by aldehyde dehydrogenase (NAD+): 127294803, 127299665, 127306282, 127306899, 127306903, 127317280, 127331418, 127335770; aldehyde dehydrogenase family 7 member A1: 127301419.
* Indole-3-acetaldehyde <=> Indole-3-acetate. Indole-3-acetaldehyde + Oxygen + H2O <=> Indole-3-acetate + Hydrogen peroxide (R02681, EC 1.2.3.7). Catalysed by indole-3-acetaldehyde oxidase: 127292476, 127293769, 127293770, 127314462.
* Indolepyruvate <=> Indole-3-acetate. Indolepyruvate + NADPH + H+ + Oxygen <=> Indole-3-acetate + NADP+ + H2O + CO2 (R10181, EC 1.14.13.168). Catalysed by indole-3-pyruvate monooxygenase: 127292702, 127292752, 127292772, 127293858, 127295802, 127298134, 127299454, 127303746, 127304750, 127308508, 127308730, 127308731, 127310019, 127312610, 127328775, 127330895, 127333511, 127338573, 127341957, 127342487, 127343116, 127344590, 127347171, 127347172, 127348397, 127348398, 127348453, 127348985, 127349185.
* (Indol-3-yl)acetamide <=> Indole-3-acetate. (Indol-3-yl)acetamide + H2O <=> Indole-3-acetate + Ammonia (R03096, EC 3.5.1.4). Catalysed by amidase: 127311853, 127311858, 127330926, 127331679, 127331680, 127331685, 127331687, 127331693, 127336170.
* L-Tryptophan <=> Indolepyruvate. L-Tryptophan + Pyruvate <=> Indolepyruvate + L-Alanine (R10180, EC 2.6.1.99). Catalysed by L-tryptophan---pyruvate aminotransferase: 127292988, 127293019, 127341211.
* 3,4-Dihydroxy-L-phenylalanine <=> L-Tyrosine. Oxygen + 2 L-Tyrosine <=> 2 3,4-Dihydroxy-L-phenylalanine (R00031, EC 1.10.3.1). Catalysed by polyphenol oxidase: 127314616, 127314617, 127326257, 127330642, 127330858, 127337076.
* 3,4-Dihydroxy-L-phenylalanine <=> Dopaquinone. Oxygen + 2 3,4-Dihydroxy-L-phenylalanine <=> 2 Dopaquinone + 2 H2O (R00045, EC 1.10.3.1). Catalysed by polyphenol oxidase: 127314616, 127314617, 127326257, 127330642, 127330858, 127337076.
* 3-Hydroxyanthranilate <=> Cinnavalininate. 2 3-Hydroxyanthranilate + 4 Oxygen <=> Cinnavalininate + 2 Superoxide + 2 Hydrogen peroxide + 2 H+ (R02670, EC 1.11.1.6). Catalysed by catalase: 127297202, 127308828, 127313655.
* Nicotinate D-ribonucleotide <=> Nicotinate. Nicotinate D-ribonucleotide + Diphosphate + ADP + Orthophosphate <=> Nicotinate + 5-Phospho-alpha-D-ribose 1-diphosphate + ATP + H2O + H+ (R01724, EC 6.3.4.21). Catalysed by nicotinate phosphoribosyltransferase: 127291894, 127334847.
* Nicotinate <=> Nicotinamide. Nicotinamide + H2O <=> Nicotinate + Ammonia (R01268, EC 3.5.1.19). Catalysed by nicotinamidase: 127307209; nicotinamidase: 127335666.
* Nicotinate D-ribonucleotide <=> Deamino-NAD+. Deamino-NAD+ + H2O <=> AMP + Nicotinate D-ribonucleotide (R03004, EC 3.6.1.22, 3.6.1.9). Catalysed by ectonucleotide pyrophosphatase/phosphodiesterase family member 1/3: 127330693, 127341466; NAD+ diphosphatase: 127311314.
* Nicotinate D-ribonucleotide <=> Nicotinate D-ribonucleoside. Nicotinate D-ribonucleotide + H2O <=> Nicotinate D-ribonucleoside + Orthophosphate (R03346, EC 3.1.3.5, 3.1.3.-). Catalysed by 5'/3'-nucleotidase: 127322050, 127343559; pyrimidine and pyridine-specific 5'-nucleotidase: 127291927.
* Nicotinate D-ribonucleoside <=> Nicotinate. Nicotinate D-ribonucleoside + H2O <=> Nicotinate + D-Ribose (R10046, EC 3.2.2.3). Catalysed by uridine nucleosidase: 127303056, 127315979, 127341750.
* NAD+ <=> NADP+. ATP + NAD+ <=> ADP + NADP+ (R00104, EC 2.7.1.23). Catalysed by NAD+ kinase: 127294814, 127300765, 127315958, 127345860.
* NAD+ <=> Nicotinamide. NAD+ + Histone N6-acetyl-L-lysine + H2O <=> Nicotinamide + Histone-L-lysine + O-Acetyl-ADP-ribose + H+ (R10633, EC 2.3.1.286). Catalysed by NAD-dependent protein deacetylase/lipoamidase sirtuin 4: 127299656; NAD-dependent protein deacetylase sirtuin 6: 127331303.
* NAD+ <=> Nicotinamide. NAD+ + Protein N6-acetyl-L-lysine + H2O <=> Nicotinamide + Protein lysine + O-Acetyl-ADP-ribose + H+ (R10634, EC 2.3.1.286). Catalysed by NAD-dependent protein deacetylase/lipoamidase sirtuin 4: 127299656; NAD-dependent protein deacetylase sirtuin 6: 127331303.
* dGDP <=> dGTP. dGTP + Pyruvate <=> dGDP + Phosphoenolpyruvate (R01858, EC 2.7.1.40). Catalysed by pyruvate kinase: 127293515, 127294085, 127295483, 127299873, 127310743, 127321978, 127337140, 127342526, 127343186.
* dGDP <=> dGMP. ATP + dGMP <=> ADP + dGDP (R02090, EC 2.7.4.8). Catalysed by guanylate kinase: 127295389, 127295517, 127321463.
* dCDP <=> dCMP. ATP + dCMP <=> ADP + dCDP (R01665, EC 2.7.4.14). Catalysed by UMP-CMP kinase: 127317823, 127330994, 127332090, 127338265.
* dCDP <=> dCMP. dCDP + H2O <=> dCMP + Orthophosphate (R01667, EC 3.6.1.12). Catalysed by dCTP diphosphatase: 127330334, 127334601, 127335607.
* Links Enzyme N6-(lipoyl)lysine + 4-Methyl-2-oxopentanoate and [Dihydrolipoyllysine-residue (2-methylpropanoyl)transferase] S-(3-methylbutanoyl)dihydrolipoyllysine. 4-Methyl-2-oxopentanoate + Enzyme N6-(lipoyl)lysine <=> [Dihydrolipoyllysine-residue (2-methylpropanoyl)transferase] S-(3-methylbutanoyl)dihydrolipoyllysine + CO2 (R01702, EC 1.2.4.4). Catalysed by 2-oxoisovalerate dehydrogenase E1 component subunit alpha: 127299632, 127299633; 2-oxoisovalerate dehydrogenase E1 component subunit beta: 127323480.
* (22S)-22-Hydroxycampest-4-en-3-one <=> Campest-4-en-3-one. Campest-4-en-3-one + Oxygen + [Reduced NADPH---hemoprotein reductase] <=> (22S)-22-Hydroxycampest-4-en-3-one + [Oxidized NADPH---hemoprotein reductase] + H2O (R07452, EC 1.14.14.178). Catalysed by steroid 22S-hydroxylase: 127296297; steroid 22S-hydroxylase: 127335210.
* 22alpha-Hydroxy-5alpha-campestan-3-one <=> 5alpha-Campestan-3-one. 5alpha-Campestan-3-one + Oxygen + [Reduced NADPH---hemoprotein reductase] <=> 22alpha-Hydroxy-5alpha-campestan-3-one + [Oxidized NADPH---hemoprotein reductase] + H2O (R07453, EC 1.14.14.178). Catalysed by steroid 22S-hydroxylase: 127296297; steroid 22S-hydroxylase: 127335210.
* 5alpha-Campestan-3-one <=> Campest-4-en-3-one. Campest-4-en-3-one + NADPH + H+ <=> 5alpha-Campestan-3-one + NADP+ (R07429, EC 1.3.1.22). Catalysed by steroid 5-alpha-reductase: 127344432, 127344763.
* 3-Dehydro-6-deoxoteasterone <=> 6-Deoxoteasterone. 6-Deoxoteasterone <=> 3-Dehydro-6-deoxoteasterone (R07449, EC 1.14.-.-). Catalysed by steroid 3-oxidase: 127295793, 127341463.
* 3-Dehydro-6-deoxoteasterone <=> 6-Deoxoteasterone. 6-Deoxoteasterone + [Reduced NADPH---hemoprotein reductase] + Oxygen <=> 3-Dehydro-6-deoxoteasterone + [Oxidized NADPH---hemoprotein reductase] + 2 H2O (R12965, EC 1.14.19.79). Catalysed by 3beta,22alpha-dihydroxysteroid 3-dehydrogenase: 127302648.
* 1,4-beta-D-Mannan <=> D-Mannose. 1,4-beta-D-Mannan + (n-1) H2O <=> n D-Mannose (R01332, EC 3.2.1.78). Catalysed by mannan endo-1,4-beta-mannosidase: 127292030, 127300057, 127309292, 127343210, 127343831.
* GDP-mannose <=> GDP-L-gulose (R07672, EC 5.1.3.18). Catalysed by GDP-D-mannose 3', 5'-epimerase: 127295215, 127319608.
* GDP-L-gulose <=> GDP-L-galactose (R07673, EC 5.1.3.-). Catalysed by GDP-D-mannose 3', 5'-epimerase: 127295215, 127319608.
* Ascorbate <=> Dehydroascorbate. Oxygen + 2 Ascorbate <=> 2 Dehydroascorbate + 2 H2O (R00068, EC 1.10.3.3). Catalysed by L-ascorbate oxidase: 127313233, 127313234, 127318719, 127344826.
* Ascorbate <=> Monodehydroascorbate. NAD+ + 2 Ascorbate <=> NADH + 2 Monodehydroascorbate + H+ (R00095, EC 1.6.5.4). Catalysed by monodehydroascorbate reductase (NADH): 127303050, 127306490, 127306491, 127314797, 127316089.
* Ascorbate <=> Dehydroascorbate. Ascorbate + Hydrogen peroxide <=> Dehydroascorbate + 2 H2O (R00644, EC 1.11.1.11). Catalysed by L-ascorbate peroxidase: 127295873, 127299666, 127316421, 127331163, 127331326, 127334512, 127334889, 139829672, 139829675, 139835958.
* Ascorbate <=> Dehydroascorbate. Dehydroascorbate + 2 Glutathione <=> Glutathione disulfide + Ascorbate (R01108, EC 1.8.5.1). Catalysed by glutathione dehydrogenase/transferase: 127317533, 127343142.
* Ascorbate <=> Monodehydroascorbate. 2 Ascorbate + Hydrogen peroxide <=> 2 Monodehydroascorbate + 2 H2O (R09540, EC 1.11.1.11). Catalysed by L-ascorbate peroxidase: 127295873, 127299666, 127316421, 127331163, 127331326, 127334512, 127334889, 139829672, 139829675, 139835958.
* Formate <=> CO2. Formate + NAD+ <=> H+ + CO2 + NADH (R00519, EC 1.17.1.9). Catalysed by formate dehydrogenase: 127306472, 127317008.
* Oxalate <=> Oxalyl-CoA. ATP + Oxalate + CoA <=> AMP + Diphosphate + Oxalyl-CoA (R01558, EC 6.2.1.8). Catalysed by oxalate---CoA ligase: 127336623.
* 4-Guanidinobutanamide <=> 4-Guanidinobutanoate. 4-Guanidinobutanamide + H2O <=> 4-Guanidinobutanoate + Ammonia (R03180, EC 3.5.1.4). Catalysed by amidase: 127311853, 127311858, 127330926, 127331679, 127331680, 127331685, 127331687, 127331693, 127336170.
* Gibberellin A12 <=> Gibberellin A53 (R06329). Catalysed by gibberellin 13-oxidase: 127294946, 127331488.
* Indole <=> L-Tryptophan. L-Serine + Indole <=> L-Tryptophan + H2O (R00674, EC 4.2.1.20). Catalysed by tryptophan synthase alpha chain: 127292391, 127322081; tryptophan synthase beta chain: 127314449; tryptophan synthase beta chain: 127312742.
* Pyridoxal phosphate <=> Pyridoxamine phosphate. Pyridoxamine phosphate + H2O + Oxygen <=> Pyridoxal phosphate + Ammonia + Hydrogen peroxide (R00277, EC 1.4.3.5). Catalysed by pyridoxamine 5'-phosphate oxidase: 127297487.
* Pyridoxamine phosphate <=> Pyridoxamine. ATP + Pyridoxamine <=> ADP + Pyridoxamine phosphate (R02493, EC 2.7.1.35). Catalysed by pyridoxine kinase: 127298819.
* Pyridoxamine phosphate <=> Pyridoxamine. Pyridoxamine + Orthophosphate <=> Pyridoxamine phosphate + H2O (R02494, EC 3.1.3.74). Catalysed by pyridoxal phosphate phosphatase PHOSPHO2: 127307820, 127342836.
* D-Gluconic acid <=> 6-Phospho-D-gluconate. ATP + D-Gluconic acid <=> ADP + 6-Phospho-D-gluconate (R01737, EC 2.7.1.12). Catalysed by gluconokinase: 127311570.
* O-Phospho-L-serine <=> L-Cysteine. O-Phospho-L-serine + Hydrogen sulfide <=> L-Cysteine + Orthophosphate (R07274, EC 2.5.1.47). Catalysed by cysteine synthase: 127296483, 127298498, 127300823, 127307787, 127311269, 127313204, 127334818, 127341429.
* N-Formyl-4-amino-5-aminomethyl-2-methylpyrimidine <=> 4-Amino-5-aminomethyl-2-methylpyrimidine. N-Formyl-4-amino-5-aminomethyl-2-methylpyrimidine + H2O <=> 4-Amino-5-aminomethyl-2-methylpyrimidine + Formate (R11313, EC 3.5.1.-). Catalysed by formylaminopyrimidine deformylase / aminopyrimidine aminohydrolase: 127295625.
* 4-Amino-5-aminomethyl-2-methylpyrimidine <=> 4-Amino-5-hydroxymethyl-2-methylpyrimidine. 4-Amino-5-aminomethyl-2-methylpyrimidine + H2O <=> 4-Amino-5-hydroxymethyl-2-methylpyrimidine + Ammonia (R09993, EC 3.5.99.-). Catalysed by formylaminopyrimidine deformylase / aminopyrimidine aminohydrolase: 127295625; thiamine phosphate phosphatase / amino-HMP aminohydrolase: 127323908.
* Androstenedione <=> 5alpha-Androstane-3,17-dione. 5alpha-Androstane-3,17-dione + NADP+ <=> Androstenedione + NADPH + H+ (R10242, EC 1.3.1.22). Catalysed by 3-oxo-5-alpha-steroid 4-dehydrogenase 3 / polyprenol reductase: 127336430.
* Estrone <=> Estradiol-17beta. Estradiol-17beta + NAD+ <=> Estrone + NADH + H+ (R02352, EC 1.1.1.62). Catalysed by 17beta-estradiol 17-dehydrogenase / very-long-chain 3-oxoacyl-CoA reductase: 127307292, 127315121, 127317167, 127330524, 127332515, 127337000, 139829992, 139835865.
* Estriol <=> 16alpha-Hydroxyestrone. Estriol + NAD+ <=> 16alpha-Hydroxyestrone + NADH + H+ (R04681, EC 1.1.1.62). Catalysed by 17beta-estradiol 17-dehydrogenase / very-long-chain 3-oxoacyl-CoA reductase: 127307292, 127315121, 127317167, 127330524, 127332515, 127337000, 139829992, 139835865.
* Estriol <=> 16alpha-Hydroxyestrone. Estriol + NADP+ <=> 16alpha-Hydroxyestrone + NADPH + H+ (R04682, EC 1.1.1.62). Catalysed by 17beta-estradiol 17-dehydrogenase / very-long-chain 3-oxoacyl-CoA reductase: 127307292, 127315121, 127317167, 127330524, 127332515, 127337000, 139829992, 139835865.
* Estrone <=> Estradiol-17beta. Estradiol-17beta + NADP+ <=> Estrone + NADPH + H+ (R02353, EC 1.1.1.62). Catalysed by 17beta-estradiol 17-dehydrogenase / very-long-chain 3-oxoacyl-CoA reductase: 127307292, 127315121, 127317167, 127330524, 127332515, 127337000, 139829992, 139835865.
* Thymidine <=> dTMP. ATP + Thymidine <=> ADP + dTMP (R01567, EC 2.7.1.21). Catalysed by thymidine kinase: 127326169.
* dTMP <=> dTDP. dTDP + H2O <=> dTMP + Orthophosphate (R02092, EC 3.6.1.5). Catalysed by apyrase: 127301692, 127332293; apyrase: 127295377, 127295407, 127295437, 127327491, 127328319, 127331469.
* dTDP <=> dTTP. dTTP + H2O <=> dTDP + Orthophosphate (R02095, EC 3.6.1.5). Catalysed by apyrase: 127301692, 127332293; apyrase: 127295377, 127295407, 127295437, 127327491, 127328319, 127331469.
* dTTP <=> dTMP. dTTP + H2O <=> dTMP + Diphosphate (R11323, EC 3.6.1.9). Catalysed by ectonucleotide pyrophosphatase/phosphodiesterase family member 1/3: 127330693, 127341466.
* Thymidine <=> dTMP. dTMP + H2O <=> Thymidine + Orthophosphate (R01569, EC 3.1.3.5, 3.1.3.89). Catalysed by 5'/3'-nucleotidase: 127322050, 127343559; 5'-deoxynucleotidase: 127308072, 127343088.
* 8-Amino-7-oxononanoate <=> 7,8-Diaminononanoate. Spermidine + 8-Amino-7-oxononanoate <=> N-(3-Aminopropyl)-4-aminobutanal + 7,8-Diaminononanoate (R13517, EC 2.6.1.127). Catalysed by bifunctional dethiobiotin synthetase / spermidine---8-amino-7-oxononanoate transaminase: 127301088.
* 7,8-Diaminononanoate <=> 8-Amino-7-(carboxyamino)nonanoate. 7,8-Diaminononanoate + CO2 <=> 8-Amino-7-(carboxyamino)nonanoate (R12933, EC 6.3.3.3). Catalysed by bifunctional dethiobiotin synthetase / spermidine---8-amino-7-oxononanoate transaminase: 127301088.
* Biotin <=> Biotinyl-5'-AMP. ATP + Biotin <=> Diphosphate + Biotinyl-5'-AMP (R01074, EC 6.3.4.10, 6.3.4.11, 6.3.4.15, 6.3.4.9). Catalysed by biotin---protein ligase: 127307896.
* Biotinyl-5'-AMP <=> Holo-[carboxylase]. Biotinyl-5'-AMP + Apo-[carboxylase] <=> AMP + Holo-[carboxylase] (R05145, EC 6.3.4.10, 6.3.4.11, 6.3.4.15, 6.3.4.9). Catalysed by biotin---protein ligase: 127307896.
* Allantoate <=> (S)-Ureidoglycine. Allantoate + H2O <=> (S)-Ureidoglycine + Ammonia + CO2 (R02423, EC 3.5.3.9). Catalysed by allantoate deiminase: 127311893.
* (S)-Ureidoglycine <=> (S)-Ureidoglycolate. (S)-Ureidoglycine + H2O <=> (S)-Ureidoglycolate + Ammonia (R05554, EC 3.5.3.26). Catalysed by (S)-ureidoglycine aminohydrolase: 127333752.
* (S)-Ureidoglycolate <=> Ammonia + Glyoxylate. (S)-Ureidoglycolate + H2O <=> Glyoxylate + 2 Ammonia + CO2 (R00469, EC 3.5.1.116). Catalysed by ureidoglycolate amidohydrolase: 127298837.
* Urea <=> HCO3-. Urea + 2 H2O <=> HCO3- + 2 Ammonia (R13420, EC 3.5.1.5). Catalysed by urease: 127292080.
* HCO3- <=> CO2. HCO3- + H+ <=> CO2 + H2O (R10092, EC 4.2.1.1). Catalysed by carbonic anhydrase: 127301906, 127343081, 127343083, 139829671; carbonic anhydrase: 127294329, 127298203, 127315320, 127318485, 127318560, 127319196, 127328259, 127334734, 139832789.
* ADP-glucose <=> D-Glucose 1-phosphate. ADP-glucose + H2O <=> AMP + D-Glucose 1-phosphate (R00951, EC 3.6.1.21). Catalysed by ADP-sugar diphosphatase: 127311487.
* Starch <=> Dextrin. Starch <=> Dextrin + Maltose (R02112, EC 3.2.1.1, 3.2.1.2). Catalysed by alpha-amylase: 127301840, 127301842, 127305927, 127312879, 127318435, 127321103, 127339950, 127343594; beta-amylase: 127296654, 127299556, 127303072, 127308585, 127310235, 127332757, 127333208, 127333211, 127342094.
* Maltodextrin <=> Maltose. Maltodextrin + H2O <=> Maltose (R11262, EC 3.2.1.1, 3.2.1.2). Catalysed by alpha-amylase: 127301840, 127301842, 127305927, 127312879, 127318435, 127321103, 127339950, 127343594; beta-amylase: 127296654, 127299556, 127303072, 127308585, 127310235, 127332757, 127333208, 127333211, 127342094.
* Maltose <=> D-Glucose. Maltose + H2O <=> 2 D-Glucose (R00028, EC 3.2.1.20). Catalysed by alpha-glucosidase: 127312099, 127312105, 127312106, 127312107, 127312108, 127348632.
* Maltose <=> D-Glucose. Amylose + n D-Glucose <=> n Maltose (R05196, EC 2.4.1.25). Catalysed by 4-alpha-glucanotransferase: 127331733, 127332063.
* 6-Pyruvoyltetrahydropterin <=> 6-Lactoyl-5,6,7,8-tetrahydropterin. 6-Lactoyl-5,6,7,8-tetrahydropterin + NADP+ <=> 6-Pyruvoyltetrahydropterin + NADPH + H+ (R04285, EC 1.1.1.184). Catalysed by carbonyl reductase 1: 127307172, 127335394, 127345497.
* 7,8-Dihydrobiopterin <=> Sepiapterin. 7,8-Dihydrobiopterin + NADP+ <=> Sepiapterin + NADPH + H+ (R02975, EC 1.1.1.184). Catalysed by carbonyl reductase 1: 127307172, 127335394, 127345497.

The pathway described above: Metabolic pathways - Lolium perenne (perennial ryegrass)
KEGG pathway lper01100
